Pathway: Biosynthesis of secondary metabolites - Thermococcus sp. 5-4
KEGG pathway thh01110
Organism: Thermococcus sp. 5-4 (Prokaryotes > Archaea > Methanobacteriota > Thermococcus)
Derived from the reference map by orthology, which does not show that the pathway is active here.
Class: Pathway map

C5 isoprenoid biosynthesis, mevalonate pathway, archaea (module M00849, complete in this genome)
Step 1: Acetyl-CoA <=> Acetoacetyl-CoA. 2 Acetyl-CoA <=> CoA + Acetoacetyl-CoA (R00238, EC 2.3.1.9). Catalysed by acetyl-CoA C-acetyltransferase: CDI07_08325.
Step 2: Acetoacetyl-CoA + Acetyl-CoA <=> (S)-3-Hydroxy-3-methylglutaryl-CoA. (S)-3-Hydroxy-3-methylglutaryl-CoA + CoA <=> Acetyl-CoA + H2O + Acetoacetyl-CoA (R01978, EC 2.3.3.10). Catalysed by hydroxymethylglutaryl-CoA synthase: CDI07_08320.
Step 3: (S)-3-Hydroxy-3-methylglutaryl-CoA <=> (R)-Mevalonate. (R)-Mevalonate + CoA + 2 NADP+ <=> (S)-3-Hydroxy-3-methylglutaryl-CoA + 2 NADPH + 2 H+ (R02082, EC 1.1.1.34). Catalysed by hydroxymethylglutaryl-CoA reductase (NADPH): hmgA (CDI07_02645).
Step 4: (R)-Mevalonate <=> (R)-5-Phosphomevalonate. ATP + (R)-Mevalonate <=> ADP + (R)-5-Phosphomevalonate (R02245, EC 2.7.1.36). Catalysed by mevalonate kinase: CDI07_01355.
Step 5: (R)-5-Phosphomevalonate <=> trans-Anhydromevalonate 5-phosphate. (R)-5-Phosphomevalonate <=> trans-Anhydromevalonate 5-phosphate + H2O (R12894, EC 4.2.1.182). Catalysed by phosphomecalonate degydratase small subunit: CDI07_03235; phosphomecalonate degydratase large subunit: CDI07_03240.
Step 6: trans-Anhydromevalonate 5-phosphate <=> Isopentenyl phosphate. trans-Anhydromevalonate 5-phosphate <=> Isopentenyl phosphate + CO2 (R12895, EC 4.1.1.126). Catalysed by flavin prenyltransferase: CDI07_03980; anhydromevalonate phosphate decarboxylase: CDI07_02610.
Step 7: From the product of step 3: (R)-Mevalonate <=> (R)-Mevalonate 3-phosphate. Reaction R10779. No gene is listed for this step.
Step 8: (R)-Mevalonate 3-phosphate <=> (R)-Mevalonate 3,5-bisphosphate. Reaction R10780. No gene is listed for this step.
Step 9: (R)-Mevalonate 3,5-bisphosphate <=> Isopentenyl phosphate. Reaction R10781. No gene is listed for this step.
Step 10: Isopentenyl phosphate <=> Isopentenyl diphosphate. ATP + Isopentenyl phosphate <=> ADP + Isopentenyl diphosphate (R10093, EC 2.7.4.26). Catalysed by isopentenyl phosphate kinase: CDI07_01360.
Step 11: Isopentenyl diphosphate <=> Dimethylallyl diphosphate (R01123, EC 5.3.3.2). Catalysed by isopentenyl-diphosphate Delta-isomerase: fni (CDI07_01390).

dTDP-L-Rha biosynthesis, Glc-1P => dTDP-L-Rha (module M00793, complete in this genome)
Step 1: D-Glucose 1-phosphate <=> dTDP-glucose. dTTP + D-Glucose 1-phosphate <=> Diphosphate + dTDP-glucose (R02328, EC 2.7.7.24). Catalysed by glucose-1-phosphate thymidylyltransferase: CDI07_00015, CDI07_09370; UDP-N-acetylglucosamine diphosphorylase / glucose-1-phosphate thymidylyltransferase / UDP-N-acetylgalactosamine diphosphorylase / glucosamine-1-phosphate N-acetyltransferase / galactosamine-1-phosphate N-acetyltransferase: CDI07_02450.
Step 2: dTDP-glucose <=> dTDP-4-oxo-6-deoxy-D-glucose. dTDP-glucose <=> dTDP-4-oxo-6-deoxy-D-glucose + H2O (R06513, EC 4.2.1.46). Catalysed by dTDP-glucose 4,6-dehydratase: rfbB (CDI07_09365).
Step 3: dTDP-4-oxo-6-deoxy-D-glucose <=> dTDP-4-dehydro-beta-L-rhamnose (R06514, EC 5.1.3.13). Catalysed by dTDP-4-dehydrorhamnose 3,5-epimerase: rfbC (CDI07_09360).
Step 4: dTDP-4-dehydro-beta-L-rhamnose <=> dTDP-L-rhamnose. dTDP-L-rhamnose + NADP+ <=> dTDP-4-dehydro-beta-L-rhamnose + NADPH + H+ (R02777, EC 1.1.1.133). Catalysed by dTDP-4-dehydrorhamnose reductase: rfbD (CDI07_09355).

C10-C20 isoprenoid biosynthesis, bacteria (module M00364, complete in this genome)
Step 1: Dimethylallyl diphosphate + Isopentenyl diphosphate <=> Geranyl diphosphate. Dimethylallyl diphosphate + Isopentenyl diphosphate <=> Diphosphate + Geranyl diphosphate (R01658, EC 2.5.1.1). Catalysed by geranylgeranyl diphosphate synthase, type I: CDI07_01405.
Step 2: Geranyl diphosphate + Isopentenyl diphosphate <=> trans,trans-Farnesyl diphosphate. Geranyl diphosphate + Isopentenyl diphosphate <=> Diphosphate + trans,trans-Farnesyl diphosphate (R02003, EC 2.5.1.10). Catalysed by geranylgeranyl diphosphate synthase, type I: CDI07_01405.
Step 3: trans,trans-Farnesyl diphosphate + Isopentenyl diphosphate <=> Geranylgeranyl diphosphate. trans,trans-Farnesyl diphosphate + Isopentenyl diphosphate <=> Diphosphate + Geranylgeranyl diphosphate (R02061, EC 2.5.1.29). Catalysed by geranylgeranyl diphosphate synthase, type I: CDI07_01405.

Histidine biosynthesis, PRPP => histidine (module M00026, partly present)
Step 1: 5-Phospho-alpha-D-ribose 1-diphosphate <=> 1-(5-Phospho-D-ribosyl)-ATP. 1-(5-Phospho-D-ribosyl)-ATP + Diphosphate <=> ATP + 5-Phospho-alpha-D-ribose 1-diphosphate (R01071, EC 2.4.2.17). Catalysed by ATP phosphoribosyltransferase: CDI07_05025; ATP phosphoribosyltransferase regulatory subunit: CDI07_05020.
Step 2: 1-(5-Phospho-D-ribosyl)-ATP <=> Phosphoribosyl-AMP. 1-(5-Phospho-D-ribosyl)-ATP + H2O <=> Phosphoribosyl-AMP + Diphosphate (R04035, EC 3.6.1.31). Catalysed by phosphoribosyl-AMP cyclohydrolase / phosphoribosyl-ATP pyrophosphohydrolase: CDI07_05055.
Step 3: Phosphoribosyl-AMP <=> 5-(5-Phospho-D-ribosylaminoformimino)-1-(5-phosphoribosyl)-imidazole-4-carboxamide. Phosphoribosyl-AMP + H2O <=> 5-(5-Phospho-D-ribosylaminoformimino)-1-(5-phosphoribosyl)-imidazole-4-carboxamide (R04037, EC 3.5.4.19). Catalysed by phosphoribosyl-AMP cyclohydrolase / phosphoribosyl-ATP pyrophosphohydrolase: CDI07_05055.
Step 4: 5-(5-Phospho-D-ribosylaminoformimino)-1-(5-phosphoribosyl)-imidazole-4-carboxamide <=> N-(5'-Phospho-D-1'-ribulosylformimino)-5-amino-1-(5''-phospho-D-ribosyl)-4-imidazolecarboxamide (R04640, EC 5.3.1.16). Catalysed by phosphoribosylformimino-5-aminoimidazole carboxamide ribotide isomerase: CDI07_05045.
Step 5: N-(5'-Phospho-D-1'-ribulosylformimino)-5-amino-1-(5''-phospho-D-ribosyl)-4-imidazolecarboxamide <=> D-erythro-1-(Imidazol-4-yl)glycerol 3-phosphate. N-(5'-Phospho-D-1'-ribulosylformimino)-5-amino-1-(5''-phospho-D-ribosyl)-4-imidazolecarboxamide + L-Glutamine <=> D-erythro-1-(Imidazol-4-yl)glycerol 3-phosphate + 1-(5'-Phosphoribosyl)-5-amino-4-imidazolecarboxamide + L-Glutamate (R04558, EC 4.3.2.10). Catalysed by imidazole glycerol-phosphate synthase subunit HisF: CDI07_05050; imidazole glycerol-phosphate synthase subunit HisH: hisH (CDI07_05040).
Step 6: D-erythro-1-(Imidazol-4-yl)glycerol 3-phosphate <=> 3-(Imidazol-4-yl)-2-oxopropyl phosphate. D-erythro-1-(Imidazol-4-yl)glycerol 3-phosphate <=> 3-(Imidazol-4-yl)-2-oxopropyl phosphate + H2O (R03457, EC 4.2.1.19). Catalysed by imidazoleglycerol-phosphate dehydratase: CDI07_05035.
Step 7: 3-(Imidazol-4-yl)-2-oxopropyl phosphate <=> L-Histidinol phosphate. L-Histidinol phosphate + 2-Oxoglutarate <=> 3-(Imidazol-4-yl)-2-oxopropyl phosphate + L-Glutamate (R03243, EC 2.6.1.9). Catalysed by histidinol-phosphate aminotransferase: CDI07_04060, CDI07_05060.
Step 8: L-Histidinol phosphate <=> L-Histidinol. Reaction R03013. No gene is listed for this step.
Step 9: L-Histidinol <=> L-Histidinal. L-Histidinol + NAD+ <=> L-Histidinal + NADH + H+ (R03012, EC 1.1.1.23). Catalysed by histidinol dehydrogenase: hisD (CDI07_05030).
Step 10: L-Histidinal <=> L-Histidine. L-Histidinal + H2O + NAD+ <=> L-Histidine + NADH + H+ (R01163, EC 1.1.1.23). Catalysed by histidinol dehydrogenase: hisD.

Further reactions
  Pyruvate <=> (S)-2-Acetolactate. (S)-2-Acetolactate + CO2 <=> 2 Pyruvate (R00226, EC 2.2.1.6). Catalysed by acetolactate synthase I/III small subunit: CDI07_07075.
  2-Oxobutanoate <=> (S)-2-Aceto-2-hydroxybutanoate. Pyruvate + 2-Oxobutanoate <=> (S)-2-Aceto-2-hydroxybutanoate + CO2 (R08648, EC 2.2.1.6). Catalysed by acetolactate synthase I/III small subunit: CDI07_07075.
  L-Glutamate <=> L-Glutamyl-tRNA(Glu). tRNA(Glu) + L-Glutamate + ATP <=> L-Glutamyl-tRNA(Glu) + Diphosphate + AMP (R05578, EC 6.1.1.17). Catalysed by glutamyl-tRNA synthetase: CDI07_02080.
  D-Ribulose 1,5-bisphosphate <=> 2-Phosphoglycolate + 3-Phospho-D-glycerate. D-Ribulose 1,5-bisphosphate + Oxygen <=> 3-Phospho-D-glycerate + 2-Phosphoglycolate (R03140, EC 4.1.1.39). Catalysed by ribulose-bisphosphate carboxylase large chain: rbcL (CDI07_06755).
  2-Phosphoglycolate <=> Glycolate. 2-Phosphoglycolate + H2O <=> Glycolate + Orthophosphate (R01334, EC 3.1.3.18). Catalysed by phosphoglycolate phosphatase: CDI07_02380.
  Glyoxylate + L-Glutamate <=> 2-Oxoglutarate + Glycine. Glycine + 2-Oxoglutarate <=> Glyoxylate + L-Glutamate (R00372, EC 2.6.1.-). Catalysed by 2-aminoadipate transaminase: CDI07_08300.
  Glycine <=> L-Serine. 5,10-Methylenetetrahydrofolate + Glycine + H2O <=> Tetrahydrofolate + L-Serine (R00945, EC 2.1.2.1). Catalysed by glycine hydroxymethyltransferase: CDI07_04735.
  Hydroxypyruvate <=> D-Glycerate. D-Glycerate + NAD+ <=> Hydroxypyruvate + NADH + H+ (R01388, EC 1.1.1.26). Catalysed by glyoxylate reductase: CDI07_03505, CDI07_05385.
  Glycine <=> Ammonia. Glycine + Tetrahydrofolate + NAD+ <=> 5,10-Methylenetetrahydrofolate + Ammonia + CO2 + NADH + H+ (R01221, EC 1.4.1.27). Catalysed by glycine cleavage system P protein (glycine dehydrogenase) subunit 1: CDI07_01970; glycine cleavage system P protein (glycine dehydrogenase) subunit 2: CDI07_01965; glycine cleavage system T protein (aminomethyltransferase): gcvT (CDI07_07215); glycine cleavage system H protein: gcvH (CDI07_07030).
  FMN <=> FAD. ATP + FMN <=> Diphosphate + FAD (R00161, EC 2.7.7.2). Catalysed by FAD synthetase: CDI07_06865.
  4-Hydroxy-3-polyprenylbenzoate <=> 2-Polyprenylphenol. 2-Polyprenylphenol + CO2 <=> 4-Hydroxy-3-polyprenylbenzoate (R04985, EC 4.1.1.98). Catalysed by flavin prenyltransferase: CDI07_03980.
  D-Fructose 6-phosphate <=> D-Mannose 6-phosphate. D-Mannose 6-phosphate <=> D-Fructose 6-phosphate (R00772, EC 5.3.1.8). Catalysed by mannose-1-phosphate guanylyltransferase / mannose-6-phosphate isomerase: CDI07_01780.
  D-Mannose 6-phosphate <=> D-Mannose 1-phosphate (R01818, EC 5.4.2.8). Catalysed by phosphomannomutase / phosphoglucomutase: glmM (CDI07_01790).
  D-Mannose 1-phosphate <=> GDP-mannose. GTP + D-Mannose 1-phosphate <=> Diphosphate + GDP-mannose (R00885, EC 2.7.7.13). Catalysed by mannose-1-phosphate guanylyltransferase: CDI07_02065, CDI07_03965; mannose-1-phosphate guanylyltransferase / mannose-6-phosphate isomerase: CDI07_01780.
  L-Methionine <=> S-Adenosyl-L-methionine. Orthophosphate + Diphosphate + S-Adenosyl-L-methionine <=> ATP + L-Methionine + H2O (R00177, EC 2.5.1.6). Catalysed by S-adenosylmethionine synthetase: CDI07_03460.
  L-Aspartate 4-semialdehyde <=> (2S,4S)-4-Hydroxy-2,3,4,5-tetrahydrodipicolinate. L-Aspartate 4-semialdehyde + Pyruvate <=> (2S,4S)-4-Hydroxy-2,3,4,5-tetrahydrodipicolinate + H2O (R10147, EC 4.3.3.7). Catalysed by 4-hydroxy-tetrahydrodipicolinate synthase: CDI07_03195.
  ADP-glucose <=> Amylose. ADP-glucose + Amylose <=> ADP + Amylose (R02421, EC 2.4.1.242). Catalysed by glycogen synthase: CDI07_09930.
  Amylose <=> Starch (R02110, EC 2.4.1.18). Catalysed by 1,4-alpha-glucan branching enzyme: CDI07_01485.
  Ammonia <=> L-Glutamine. ATP + L-Glutamate + Ammonia <=> ADP + Orthophosphate + L-Glutamine (R00253, EC 6.3.1.2). Catalysed by glutamine synthetase: glnA (CDI07_09785).
  Carbamoyl phosphate <=> L-Citrulline. Carbamoyl phosphate + L-Ornithine <=> Orthophosphate + L-Citrulline (R01398, EC 2.1.3.3). Catalysed by ornithine carbamoyltransferase: argF (CDI07_02830).
  3-Methyl-2-oxobutanoic acid <=> 2-Dehydropantoate. 5,10-Methylenetetrahydrofolate + 3-Methyl-2-oxobutanoic acid + H2O <=> Tetrahydrofolate + 2-Dehydropantoate (R01226, EC 2.1.2.11). Catalysed by 3-methyl-2-oxobutanoate hydroxymethyltransferase: panB (CDI07_04290).
  2-Dehydropantoate <=> (R)-Pantoate. (R)-Pantoate + NADP+ <=> 2-Dehydropantoate + NADPH + H+ (R02472, EC 1.1.1.169). Catalysed by 2-dehydropantoate 2-reductase: CDI07_07455.
  L-Aspartate <=> beta-Alanine. L-Aspartate <=> beta-Alanine + CO2 (R00489, EC 4.1.1.11). Catalysed by tyrosine decarboxylase / aspartate 1-decarboxylase: CDI07_09435.
  L-Aspartate 4-semialdehyde <=> L-Homoserine. L-Homoserine + NAD+ <=> L-Aspartate 4-semialdehyde + NADH + H+ (R01773, EC 1.1.1.3). Catalysed by homoserine dehydrogenase: CDI07_00830.
  L-Aspartate 4-semialdehyde <=> L-Homoserine. L-Homoserine + NADP+ <=> L-Aspartate 4-semialdehyde + NADPH + H+ (R01775, EC 1.1.1.3). Catalysed by homoserine dehydrogenase: CDI07_00830.
  O-Phospho-L-homoserine <=> L-Threonine. O-Phospho-L-homoserine + H2O <=> L-Threonine + Orthophosphate (R01466, EC 4.2.3.1). Catalysed by threonine synthase: CDI07_01345, CDI07_01530, thrC (CDI07_07695).
  Phenylpyruvate <=> L-Phenylalanine. L-Phenylalanine + 2-Oxoglutarate <=> Phenylpyruvate + L-Glutamate (R00694, EC 2.6.1.1, 2.6.1.9). Catalysed by aspartate aminotransferase: CDI07_06895; histidinol-phosphate aminotransferase: CDI07_04060, CDI07_05060.
  cis-beta-D-Glucosyl-2-hydroxycinnamate <=> cis-2-Hydroxycinnamate. cis-beta-D-Glucosyl-2-hydroxycinnamate + H2O <=> cis-2-Hydroxycinnamate + D-Glucose (R04998, EC 3.2.1.21). Catalysed by beta-glucosidase: CDI07_08170.
  Malonyl-CoA <=> Dodecanoyl-[acyl-carrier protein]. Malonyl-CoA + Acetyl-CoA <=> Dodecanoyl-[acyl-carrier protein] (R11671). Catalysed by 3-oxoacyl-[acyl-carrier protein] reductase: CDI07_03000, CDI07_04185.
  L-Aspartate <=> Oxaloacetate. L-Aspartate + 2-Oxoglutarate <=> Oxaloacetate + L-Glutamate (R00355, EC 2.6.1.1). Catalysed by aspartate aminotransferase: CDI07_06895.
  Glycerone phosphate <=> sn-Glycerol 1-phosphate. sn-Glycerol 1-phosphate + NAD+ <=> Glycerone phosphate + NADH + H+ (R05679, EC 1.1.1.261). Catalysed by glycerol-1-phosphate dehydrogenase [NAD(P)+]: CDI07_05920.
  sn-Glycerol 1-phosphate <=> 3-(O-Geranylgeranyl)-sn-glycerol 1-phosphate. Geranylgeranyl diphosphate + sn-Glycerol 1-phosphate <=> Diphosphate + 3-(O-Geranylgeranyl)-sn-glycerol 1-phosphate (R04158, EC 2.5.1.41). Catalysed by phosphoglycerol geranylgeranyltransferase: CDI07_06010.
  3-(O-Geranylgeranyl)-sn-glycerol 1-phosphate <=> 2,3-Bis-(O-geranylgeranyl)-sn-glycerol 1-phosphate. Geranylgeranyl diphosphate + 3-(O-Geranylgeranyl)-sn-glycerol 1-phosphate <=> Diphosphate + 2,3-Bis-(O-geranylgeranyl)-sn-glycerol 1-phosphate (R04520, EC 2.5.1.42). Catalysed by geranylgeranylglycerol-phosphate geranylgeranyltransferase: CDI07_00540, CDI07_08145.
  2,3-Bis-(O-geranylgeranyl)-sn-glycerol 1-phosphate <=> CDP-2,3-bis-(O-geranylgeranyl)-sn-glycerol. CTP + 2,3-Bis-(O-geranylgeranyl)-sn-glycerol 1-phosphate <=> Diphosphate + CDP-2,3-bis-(O-geranylgeranyl)-sn-glycerol (R08966, EC 2.7.7.67). Catalysed by CDP-2,3-bis-(O-geranylgeranyl)-sn-glycerol synthase: CDI07_08925.
  2,3-Bis-(O-geranylgeranyl)-sn-glycerol 1-phosphate <=> 2,3-Bis-(O-phytanyl)-sn-glycerol 1-phosphate. 2,3-Bis-(O-phytanyl)-sn-glycerol 1-phosphate + 8 NAD+ <=> 2,3-Bis-(O-geranylgeranyl)-sn-glycerol 1-phosphate + 8 NADH + 8 H+ (R10325, EC 1.3.1.101). Catalysed by digeranylgeranylglycerophospholipid reductase: CDI07_02200.
  2,3-Bis-(O-geranylgeranyl)-sn-glycerol 1-phosphate <=> 2,3-Bis-(O-phytanyl)-sn-glycerol 1-phosphate. 2,3-Bis-(O-phytanyl)-sn-glycerol 1-phosphate + 8 NADP+ <=> 2,3-Bis-(O-geranylgeranyl)-sn-glycerol 1-phosphate + 8 NADPH + 8 H+ (R10326, EC 1.3.1.101). Catalysed by digeranylgeranylglycerophospholipid reductase: CDI07_02200.
  2,3-Bis-(O-geranylgeranyl)-sn-glycerol 1-phosphate <=> 2,3-Bis-(O-phytanyl)-sn-glycerol 1-phosphate. 2,3-Bis-(O-phytanyl)-sn-glycerol 1-phosphate + Acceptor <=> 2,3-Bis-(O-geranylgeranyl)-sn-glycerol 1-phosphate + Reduced acceptor (R10331, EC 1.3.7.11). Catalysed by digeranylgeranylglycerophospholipid reductase: CDI07_02200.
  Glycerone phosphate <=> sn-Glycerol 1-phosphate. sn-Glycerol 1-phosphate + NADP+ <=> Glycerone phosphate + NADPH + H+ (R05680, EC 1.1.1.261). Catalysed by glycerol-1-phosphate dehydrogenase [NAD(P)+]: CDI07_05920.
  Pyruvate <=> Phosphoenolpyruvate. ATP + Pyruvate + H2O <=> AMP + Phosphoenolpyruvate + Orthophosphate (R00199, EC 2.7.9.2). Catalysed by pyruvate, water dikinase: CDI07_01565.
  Pyruvate <=> Phosphoenolpyruvate. ATP + Pyruvate <=> ADP + Phosphoenolpyruvate (R00200, EC 2.7.1.40). Catalysed by pyruvate kinase: pyk (CDI07_04590).
  Pyruvate <=> Acetyl-CoA. 2 Reduced ferredoxin + Acetyl-CoA + CO2 + 2 H+ <=> 2 Oxidized ferredoxin + Pyruvate + CoA (R01196, EC 1.2.7.1, 1.2.7.11). Catalysed by pyruvate ferredoxin oxidoreductase alpha subunit: porA (CDI07_07375); pyruvate ferredoxin oxidoreductase beta subunit: CDI07_07370; pyruvate ferredoxin oxidoreductase delta subunit: porD (CDI07_07380); 2-oxoglutarate/2-oxoacid ferredoxin oxidoreductase subunit alpha: CDI07_03575, CDI07_03590, CDI07_04900; 2-oxoglutarate/2-oxoacid ferredoxin oxidoreductase subunit beta: CDI07_03570, CDI07_03585, CDI07_04905; 2-oxoisovalerate/pyruvate ferredoxin oxidoreductase gamma subunit: CDI07_07400.
  Oxaloacetate <=> Phosphoenolpyruvate. GTP + Oxaloacetate <=> GDP + Phosphoenolpyruvate + CO2 (R00431, EC 4.1.1.32). Catalysed by phosphoenolpyruvate carboxykinase (GTP): CDI07_02070.
  Oxaloacetate <=> Phosphoenolpyruvate. ITP + Oxaloacetate <=> IDP + Phosphoenolpyruvate + CO2 (R00726, EC 4.1.1.32). Catalysed by phosphoenolpyruvate carboxykinase (GTP): CDI07_02070.
  4-Coumarate <=> 4-Hydroxystyrene. 4-Coumarate <=> 4-Hydroxystyrene + CO2 (R02952, EC 4.1.1.102). Catalysed by flavin prenyltransferase: CDI07_03980.
  L-Tyrosine <=> 3-(4-Hydroxyphenyl)pyruvate. L-Tyrosine + 2-Oxoglutarate <=> 3-(4-Hydroxyphenyl)pyruvate + L-Glutamate (R00734, EC 2.6.1.1, 2.6.1.9). Catalysed by aspartate aminotransferase: CDI07_06895; histidinol-phosphate aminotransferase: CDI07_04060, CDI07_05060.
  L-Tyrosine <=> Tyramine. L-Tyrosine <=> Tyramine + CO2 (R00736, EC 4.1.1.25). Catalysed by tyrosine decarboxylase / aspartate 1-decarboxylase: CDI07_09435.
  2-Oxoglutarate <=> Succinyl-CoA. 2 Reduced ferredoxin + Succinyl-CoA + CO2 + 2 H+ <=> 2 Oxidized ferredoxin + 2-Oxoglutarate + CoA (R01197, EC 1.2.7.11, 1.2.7.3). Catalysed by 2-oxoglutarate/2-oxoacid ferredoxin oxidoreductase subunit alpha: CDI07_03575, CDI07_03590, CDI07_04900; 2-oxoglutarate/2-oxoacid ferredoxin oxidoreductase subunit beta: CDI07_03570, CDI07_03585, CDI07_04905; 2-oxoglutarate ferredoxin oxidoreductase subunit delta: CDI07_03595; 2-oxoglutarate ferredoxin oxidoreductase subunit gamma: CDI07_03565, CDI07_03580.
  L-Glutamate <=> 2-Oxoglutarate. 2 L-Glutamate + NADP+ <=> L-Glutamine + 2-Oxoglutarate + NADPH + H+ (R00114, EC 1.4.1.13). Catalysed by glutamate synthase (NADPH) small chain: gltA (CDI07_07015), CDI07_07355, gltA (CDI07_08005).
  3-Phospho-D-glycerate <=> 3-Phospho-D-glyceroyl phosphate. ATP + 3-Phospho-D-glycerate <=> ADP + 3-Phospho-D-glyceroyl phosphate (R01512, EC 2.7.2.3). Catalysed by phosphoglycerate kinase: pgk (CDI07_05680).
  3-Phospho-D-glycerate <=> 3-Phosphonooxypyruvate. 3-Phospho-D-glycerate + NAD+ <=> 3-Phosphonooxypyruvate + NADH + H+ (R01513, EC 1.1.1.95). Catalysed by D-3-phosphoglycerate dehydrogenase / 2-oxoglutarate reductase: CDI07_07465.
  L-Serine <=> O-Phospho-L-serine. O-Phospho-L-serine + H2O <=> L-Serine + Orthophosphate (R00582, EC 3.1.3.3). Catalysed by phosphoserine phosphatase: CDI07_06515.
  O-Phospho-L-serine <=> 3-Phosphonooxypyruvate. O-Phospho-L-serine + 2-Oxoglutarate <=> 3-Phosphonooxypyruvate + L-Glutamate (R04173, EC 2.6.1.52). Catalysed by phosphoserine transaminase: CDI07_00975.
  D-Glycerate <=> 2-Phospho-D-glycerate. D-Glycerate + ATP <=> 2-Phospho-D-glycerate + ADP (R08572, EC 2.7.1.165). Catalysed by glycerate 2-kinase: CDI07_06635.
  2-Phospho-D-glycerate <=> Phosphoenolpyruvate. 2-Phospho-D-glycerate <=> Phosphoenolpyruvate + H2O (R00658, EC 4.2.1.11). Catalysed by enolase 1/2/3: CDI07_01230, eno (CDI07_08865).
  2-Phospho-D-glycerate <=> 3-Phospho-D-glycerate (R01518, EC 5.4.2.12). Catalysed by 2,3-bisphosphoglycerate-independent phosphoglycerate mutase: CDI07_02860.
  Ammonia <=> Carbamoyl phosphate. ATP + Ammonia + HCO3- <=> ADP + Carbamoyl phosphate + H2O (R00150, EC 2.7.2.2). Catalysed by carbamate kinase: arcC (CDI07_07160).
  Ammonia <=> L-Glutamine. L-Glutamine + H2O <=> L-Glutamate + Ammonia (R00256, EC 3.5.1.2). Catalysed by phosphoribosylformylglycinamidine synthase subunit PurQ / glutaminase: purQ (CDI07_00160).
  ATP + Glycerol <=> ADP + sn-Glycerol 3-phosphate (R00847, EC 2.7.1.30). Catalysed by glycerol kinase: glpK (CDI07_07195).
  ADP <=> ATP. ATP + H2O <=> ADP + Orthophosphate (R00086, EC 3.6.1.15). Catalysed by nucleoside-triphosphatase: CDI07_05300.
  ADP <=> ATP. ATP + NDP <=> ADP + Nucleoside triphosphate (R00331, EC 2.7.4.6). Catalysed by nucleoside-diphosphate kinase: CDI07_05405.
  S-Adenosylmethioninamine + Putrescine <=> Spermidine. S-Adenosylmethioninamine + Putrescine <=> 5'-Methylthioadenosine + Spermidine (R01920, EC 2.5.1.16). Catalysed by spermidine synthase: CDI07_07090.
  sn-Glycerol 3-phosphate <=> Glycerone phosphate. sn-Glycerol 3-phosphate + FAD <=> Glycerone phosphate + FADH2 (R00848, EC 1.1.5.3). Catalysed by glycerol-3-phosphate dehydrogenase: CDI07_07190.
  D-Fructose 1,6-bisphosphate <=> Glycerone phosphate + D-Glyceraldehyde 3-phosphate (R01068, EC 4.1.2.13). Catalysed by fructose 1,6-bisphosphate aldolase/phosphatase: CDI07_07200; fructose-bisphosphate aldolase, class I: CDI07_05100.
  D-Glyceraldehyde 3-phosphate <=> Glycerone phosphate (R01015, EC 5.3.1.1). Catalysed by triosephosphate isomerase (TIM): tpiA (CDI07_09005).
  D-Glyceraldehyde 3-phosphate <=> 3-Phospho-D-glyceroyl phosphate. D-Glyceraldehyde 3-phosphate + Orthophosphate + NAD+ <=> 3-Phospho-D-glyceroyl phosphate + NADH + H+ (R01061, EC 1.2.1.59). Catalysed by glyceraldehyde-3-phosphate dehydrogenase (NAD(P)+) (phosphorylating): CDI07_03850.
  D-Glyceraldehyde 3-phosphate <=> 3-Phospho-D-glyceroyl phosphate. D-Glyceraldehyde 3-phosphate + Orthophosphate + NADP+ <=> 3-Phospho-D-glyceroyl phosphate + NADPH + H+ (R01063, EC 1.2.1.59). Catalysed by glyceraldehyde-3-phosphate dehydrogenase (NAD(P)+) (phosphorylating): CDI07_03850.
  D-Ribose 5-phosphate <=> 5-Phospho-alpha-D-ribose 1-diphosphate. ATP + D-Ribose 5-phosphate <=> AMP + 5-Phospho-alpha-D-ribose 1-diphosphate (R01049, EC 2.7.6.1). Catalysed by ribose-phosphate pyrophosphokinase: CDI07_07830.
  D-Ribose 5-phosphate <=> D-Ribulose 5-phosphate (R01056, EC 5.3.1.6). Catalysed by ribose 5-phosphate isomerase A: CDI07_01540.
  D-Fructose 6-phosphate <=> D-Fructose 1,6-bisphosphate. D-Fructose 1,6-bisphosphate + H2O <=> D-Fructose 6-phosphate + Orthophosphate (R00762, EC 3.1.3.11). Catalysed by fructose 1,6-bisphosphate aldolase/phosphatase: CDI07_07200.
  D-Fructose 6-phosphate <=> D-Fructose 1,6-bisphosphate. ADP + D-Fructose 6-phosphate <=> AMP + D-Fructose 1,6-bisphosphate (R05805, EC 2.7.1.146). Catalysed by ADP-dependent phosphofructokinase/glucokinase: CDI07_01765, pfkC (CDI07_05830).
  L-2-Aminoadipate <=> 2-Oxoadipate. L-2-Aminoadipate + 2-Oxoglutarate <=> 2-Oxoadipate + L-Glutamate (R01939, EC 2.6.1.39). Catalysed by 2-aminoadipate transaminase: CDI07_08300.
  S-Adenosyl-L-methionine <=> S-Adenosylmethioninamine. S-Adenosyl-L-methionine + H+ <=> S-Adenosylmethioninamine + CO2 (R00178, EC 4.1.1.50). Catalysed by S-adenosylmethionine decarboxylase: CDI07_09630.
  L-Arginine <=> Agmatine. L-Arginine <=> Agmatine + CO2 (R00566, EC 4.1.1.19). Catalysed by arginine decarboxylase: CDI07_07085.
  Agmatine <=> Putrescine. Agmatine + H2O <=> Putrescine + Urea (R01157, EC 3.5.3.11). Catalysed by agmatinase: CDI07_02320, speB (CDI07_02790).
  N1-(3-Aminopropyl)agmatine <=> Spermidine. N1-(3-Aminopropyl)agmatine + H2O <=> Spermidine + Urea (R10347, EC 3.5.3.24). Catalysed by N1-aminopropylagmatine ureohydrolase: speB.
  (S)-Malate <=> Fumarate. (S)-Malate <=> Fumarate + H2O (R01082, EC 4.2.1.2). Catalysed by fumarate hydratase subunit alpha: CDI07_07470; fumarate hydratase subunit beta: CDI07_07475.
  D-Glucose 1-phosphate <=> alpha-D-Glucose 6-phosphate (R00959, EC 5.4.2.2). Catalysed by phosphomannomutase / phosphoglucomutase: glmM.
  alpha-D-Glucose 6-phosphate <=> beta-D-Glucose 6-phosphate (R02739, EC 5.3.1.9). Catalysed by glucose-6-phosphate isomerase, archaeal: CDI07_01760.
  alpha-D-Glucose 6-phosphate <=> beta-D-Fructose 6-phosphate (R02740, EC 5.3.1.9). Catalysed by glucose-6-phosphate isomerase, archaeal: CDI07_01760.
  alpha-D-Glucose 6-phosphate <=> D-Fructose 6-phosphate (R13199, EC 5.3.1.9). Catalysed by glucose-6-phosphate isomerase, archaeal: CDI07_01760.
  D-Glucose 1-phosphate <=> D-Glucose 6-phosphate (R08639, EC 5.4.2.2). Catalysed by phosphomannomutase / phosphoglucomutase: glmM.
  D-Glucose 6-phosphate <=> D-Fructose 6-phosphate (R00771, EC 5.3.1.9). Catalysed by glucose-6-phosphate isomerase, archaeal: CDI07_01760.
  D-Glucose 6-phosphate <=> 1D-myo-Inositol 3-phosphate (R07324, EC 5.5.1.4). Catalysed by myo-inositol-1-phosphate synthase: CDI07_06845.
  1D-myo-Inositol 3-phosphate <=> myo-Inositol. 1D-myo-Inositol 3-phosphate + H2O <=> myo-Inositol + Orthophosphate (R01187, EC 3.1.3.25). Catalysed by myo-inositol-1(or 4)-monophosphatase: CDI07_05910.
  Starch <=> D-Glucose 1-phosphate. Starch + Orthophosphate <=> Amylose + D-Glucose 1-phosphate (R02111, EC 2.4.1.1). Catalysed by glycogen phosphorylase: CDI07_02075; 4-alpha-glucanotransferase: CDI07_09465.
  Starch <=> Maltose + Dextrin. Starch <=> Dextrin + Maltose (R02112, EC 3.2.1.133). Catalysed by cyclomaltodextrinase / maltogenic alpha-amylase / neopullulanase: CDI07_03875, CDI07_09920.
  Maltodextrin <=> Maltose. Maltodextrin + H2O <=> Maltose (R11262, EC 3.2.1.133). Catalysed by cyclomaltodextrinase / maltogenic alpha-amylase / neopullulanase: CDI07_03875, CDI07_09920.
  AMP <=> ADP. ATP + AMP <=> 2 ADP (R00127, EC 2.7.4.3). Catalysed by adenylate kinase: CDI07_01125, CDI07_01515, CDI07_04570; adenylate kinase: CDI07_03470.
  IMP <=> Xanthosine 5'-phosphate. IMP + NAD+ + H2O <=> Xanthosine 5'-phosphate + NADH + H+ (R01130, EC 1.1.1.205). Catalysed by IMP dehydrogenase: CDI07_00090.
  Xanthosine 5'-phosphate <=> Xanthosine. Xanthosine 5'-phosphate + H2O <=> Xanthosine + Orthophosphate (R02719, EC 3.1.3.5). Catalysed by 5'/3'-nucleotidase: CDI07_03605.
  L-Asparagine <=> L-Aspartate. L-Asparagine + H2O <=> L-Aspartate + Ammonia (R00485, EC 3.5.1.1). Catalysed by L-asparaginase / beta-aspartyl-peptidase: CDI07_07900.
  L-Asparagine <=> L-Aspartate. ATP + L-Aspartate + L-Glutamine + H2O <=> AMP + Diphosphate + L-Asparagine + L-Glutamate (R00578, EC 6.3.5.4). Catalysed by asparagine synthase (glutamine-hydrolysing): CDI07_06110.
  N-Acetylornithine <=> L-Ornithine. N-Acetylornithine + H2O <=> Acetate + L-Ornithine (R00669, EC 3.5.1.16). Catalysed by acetylornithine deacetylase: CDI07_05335.
  5-Phosphoribosylamine <=> 5-Phospho-alpha-D-ribose 1-diphosphate. 5-Phosphoribosylamine + Diphosphate + L-Glutamate <=> L-Glutamine + 5-Phospho-alpha-D-ribose 1-diphosphate + H2O (R01072, EC 2.4.2.14). Catalysed by amidophosphoribosyltransferase: CDI07_00120.
  beta-D-Glucose <=> beta-D-Glucose 6-phosphate. beta-D-Glucose + ADP <=> beta-D-Glucose 6-phosphate + AMP (R09086, EC 2.7.1.147). Catalysed by ADP-dependent phosphofructokinase/glucokinase: CDI07_01765, pfkC.
  Prunasin <=> Mandelonitrile. Prunasin + H2O <=> Mandelonitrile + D-Glucose (R02558, EC 3.2.1.21). Catalysed by beta-glucosidase: CDI07_08170.
  Prunasin <=> Amygdalin. Prunasin + D-Glucose <=> Amygdalin + H2O (R02985, EC 3.2.1.21). Catalysed by beta-glucosidase: CDI07_08170.
  5-Phosphoribosylamine <=> 5'-Phosphoribosylglycinamide. ATP + 5-Phosphoribosylamine + Glycine <=> ADP + Orthophosphate + 5'-Phosphoribosylglycinamide (R04144, EC 6.3.4.13). Catalysed by phosphoribosylamine---glycine ligase: purD (CDI07_00145).
  5'-Phosphoribosyl-N-formylglycinamide <=> 2-(Formamido)-N1-(5'-phosphoribosyl)acetamidine. ATP + 5'-Phosphoribosyl-N-formylglycinamide + L-Glutamine + H2O <=> ADP + Orthophosphate + 2-(Formamido)-N1-(5'-phosphoribosyl)acetamidine + L-Glutamate (R04463, EC 6.3.5.3). Catalysed by phosphoribosylformylglycinamidine synthase subunit PurS: CDI07_00155; phosphoribosylformylglycinamidine synthase subunit PurQ / glutaminase: purQ; phosphoribosylformylglycinamidine synthase subunit PurL: CDI07_00170.
  2-(Formamido)-N1-(5'-phosphoribosyl)acetamidine <=> Aminoimidazole ribotide. ATP + 2-(Formamido)-N1-(5'-phosphoribosyl)acetamidine <=> ADP + Orthophosphate + Aminoimidazole ribotide (R04208, EC 6.3.3.1). Catalysed by phosphoribosylformylglycinamidine cyclo-ligase: CDI07_00130.
  5-Carboxyamino-1-(5-phospho-D-ribosyl)imidazole <=> 1-(5-Phospho-D-ribosyl)-5-amino-4-imidazolecarboxylate (R07405, EC 5.4.99.18). Catalysed by 5-(carboxyamino)imidazole ribonucleotide mutase: purE (CDI07_00140).
  1-(5-Phospho-D-ribosyl)-5-amino-4-imidazolecarboxylate <=> 1-(5'-Phosphoribosyl)-5-amino-4-(N-succinocarboxamide)-imidazole. ATP + 1-(5-Phospho-D-ribosyl)-5-amino-4-imidazolecarboxylate + L-Aspartate <=> ADP + Orthophosphate + 1-(5'-Phosphoribosyl)-5-amino-4-(N-succinocarboxamide)-imidazole (R04591, EC 6.3.2.6). Catalysed by phosphoribosylaminoimidazole-succinocarboxamide synthase: CDI07_00125.
  1-(5'-Phosphoribosyl)-5-amino-4-(N-succinocarboxamide)-imidazole <=> 1-(5'-Phosphoribosyl)-5-amino-4-imidazolecarboxamide. 1-(5'-Phosphoribosyl)-5-amino-4-(N-succinocarboxamide)-imidazole <=> Fumarate + 1-(5'-Phosphoribosyl)-5-amino-4-imidazolecarboxamide (R04559, EC 4.3.2.2). Catalysed by adenylosuccinate lyase: CDI07_05280.
  1-(5'-Phosphoribosyl)-5-amino-4-imidazolecarboxamide <=> 1-(5'-Phosphoribosyl)-5-formamido-4-imidazolecarboxamide. Formate + ATP + 1-(5'-Phosphoribosyl)-5-amino-4-imidazolecarboxamide <=> ADP + Orthophosphate + 1-(5'-Phosphoribosyl)-5-formamido-4-imidazolecarboxamide (R06975, EC 6.3.4.23). Catalysed by 5-formaminoimidazole-4-carboxamide-1-(beta)-D-ribofuranosyl 5'-monophosphate synthetase: CDI07_00150, CDI07_00175.
  5'-Phosphoribosylglycinamide <=> 5'-Phosphoribosyl-N-formylglycinamide. Formate + ATP + 5'-Phosphoribosylglycinamide <=> ADP + Orthophosphate + 5'-Phosphoribosyl-N-formylglycinamide (R06974, EC 6.3.1.21). Catalysed by phosphoribosylglycinamide formyltransferase 2: purT (CDI07_00135).
  alpha-D-Glucose <=> alpha-D-Glucose 6-phosphate. alpha-D-Glucose + ADP <=> alpha-D-Glucose 6-phosphate + AMP (R09085, EC 2.7.1.147). Catalysed by ADP-dependent phosphofructokinase/glucokinase: CDI07_01765, pfkC.
  UDP-glucose <=> D-Glucose 1-phosphate. UTP + D-Glucose 1-phosphate <=> Diphosphate + UDP-glucose (R00289, EC 2.7.7.9). Catalysed by UTP--glucose-1-phosphate uridylyltransferase: galU (CDI07_00010), galU (CDI07_09310).
  UDP-glucose <=> Amylose. UDP-glucose + Amylose <=> UDP + Amylose (R00292, EC 2.4.1.242). Catalysed by glycogen synthase: CDI07_09930.
  D-Fructose <=> D-Fructose 6-phosphate. ATP + D-Fructose <=> ADP + D-Fructose 6-phosphate (R00760, EC 2.7.1.4). Catalysed by fructokinase: CDI07_06680.

Modules complete in this genome
  C10-C20 isoprenoid biosynthesis, bacteria (M00364)
  C10-C20 isoprenoid biosynthesis, archaea (M00365)
  C5 isoprenoid biosynthesis, mevalonate pathway, archaea (M00849)
  dTDP-L-Rha biosynthesis, Glc-1P => dTDP-L-Rha (M00793)

Related pathways
  Glycolysis / Gluconeogenesis; Citrate cycle (TCA cycle); Pentose phosphate pathway; Arginine biosynthesis; Purine metabolism; Alanine, aspartate and glutamate metabolism; Glycine, serine and threonine metabolism; Cysteine and methionine metabolism; Valine, leucine and isoleucine degradation; Valine, leucine and isoleucine biosynthesis; Lysine biosynthesis; Histidine metabolism; Phenylalanine, tyrosine and tryptophan biosynthesis; Novobiocin biosynthesis; Cyanoamino acid metabolism; Starch and sucrose metabolism; Streptomycin biosynthesis; Polyketide sugar unit biosynthesis; Acarbose and validamycin biosynthesis; Glycerophospholipid metabolism; Glyoxylate and dicarboxylate metabolism; Butanoate metabolism; Riboflavin metabolism; Pantothenate and CoA biosynthesis; Porphyrin metabolism; Terpenoid backbone biosynthesis; Biosynthesis of various plant secondary metabolites
